Pantothenate and CoA biosynthesis in an organism or community that the file does not name
Subsystem of PS_utrecht_gapfilled_RCH2-sucrose (NJPBioInfoProjects/bf768_final_project_psimiae_database), a genome-scale metabolic model of an organism or community that the file does not name. It holds 11 reactions and 2 genes.
The model file names no subsystems; reactions are grouped by the subsystem or pathway that their identifiers have in BiGG, VMH, KEGG or MetaCyc, so a group may be only a fragment of its pathway.

- NADP + Pantoate <-> NADPH + H+ + 2-Dehydropantoate in the cytosol. (R)-Pantoate:NADP+ 2-oxidoreductase (EC 1.1.1.169), encoded by PS417_08445 and PS417_22515.
- 2 Pyruvate + H+ -> CO2 + ALCTT in the cytosol. pyruvate:pyruvate acetaldehydetransferase (decarboxylating) (EC 2.2.1.6), no gene assigned.
- ALCTT + H+ + NADPH -> NADP + 2,3-Dihydroxy-isovalerate in the cytosol. 2,3-Dihydroxy-3-methylbutanoate:NADP+ oxidoreductase (isomerizing) (EC 1.1.1.86), no gene assigned.
- 2,3-Dihydroxy-isovalerate -> 3-Methyl-2-oxobutanoate + H2O in the cytosol. 2,3-Dihydroxy-3-methylbutanoate hydro-lyase (EC 4.2.1.9), no gene assigned.
- 5-10-Methylenetetrahydrofolate + H2O + 3-Methyl-2-oxobutanoate -> Tetrahydrofolate + 2-Dehydropantoate in the cytosol. 5,10-Methylenetetrahydrofolate:3-methyl-2-oxobutanoate hydroxymethyltransferase (EC 2.1.2.11), no gene assigned.
- beta-Alanine + Pantoate -> PAN + H2O in the cytosol. Pantothenate amidohydrolase (EC 3.5.1.22), no gene assigned.
- PAN + ATP -> ADP + 4-phosphopantothenate + H+ in the cytosol. ATP:pantothenate 4'-phosphotransferase (EC 2.7.1.33), no gene assigned.
- L-Cysteine + 4-phosphopantothenate + ATP -> AMP + PPi + (R)-4'-Phosphopantothenoyl-L-cysteine + 2 H+ in the cytosol. (R)-4'-Phosphopantothenate:L-cysteine ligase (EC 6.3.2.51, 6.3.2.5), no gene assigned.
- H+ + (R)-4'-Phosphopantothenoyl-L-cysteine -> CO2 + Phosphopantetheine in the cytosol. N-[(R)-4'-Phosphopantothenoyl]-L-cysteine carboxy-lyase (EC 4.1.1.36), no gene assigned.
- apo-ACP + 2 H+ + Phosphopantetheine -> H2O + ACP in the cytosol. [Acyl-carrier-protein] 4'-pantetheine-phosphohydrolase (EC 3.1.4.14), no gene assigned.
- Adenosine 3-5-bisphosphate + Phosphopantetheine + 2 H+ -> H2O + CoA in the cytosol. acyl carrier protein synthase, mitochondrial, no gene assigned.

Genes: PS417_08445, PS417_22515